Phenylalanine, tyrosine and tryptophan biosynthesis in Lacticaseibacillus paracasei
Subsystem of Lactobacillus paracasei strain DPC4536 (Tjmoutinho/Lactobacillus), a genome-scale metabolic model of Lacticaseibacillus paracasei. It holds 7 reactions and 9 genes.
The model file names no subsystems; reactions are grouped by the subsystem or pathway that their identifiers have in BiGG, VMH, KEGG or MetaCyc, so a group may be only a fragment of its pathway.

1. Shikimate:NADP+ 3-oxidoreductase (rxn01740_c), EC 1.1.1.25, 1.1.1.282
   NADP + Shikimate <-> NADPH + H+ + 3-Dehydroshikimate  (cytosol)
   Genes: 1597__SBML_DOTsSBML_DOT__peg_._290 or 1597__SBML_DOTsSBML_DOT__peg_._292

2. L-arogenate:2-oxoglutarate aminotransferase (rxn01270_c), EC 2.6.1.57, 2.6.1.78
   Oxaloacetate + Pretyrosine <-> L-Aspartate + Prephenate  (cytosol)
   Genes: 1597__SBML_DOTsSBML_DOT__peg_._316 or 1597__SBML_DOTsSBML_DOT__peg_._778

3. N-(5-Phospho-D-ribosyl)anthranilate:pyrophosphate phosphoribosyl-transferase (rxn00791_c), EC 2.4.2.18
   Anthranilate + PRPP -> PPi + H+ + N-5-phosphoribosyl-anthranilate  (cytosol)
   Genes: 1597__SBML_DOTsSBML_DOT__peg_._3104

4. N-(5-Phospho-beta-D-ribosyl)anthranilate ketol-isomerase (rxn02508_c), EC 5.3.1.24
   N-5-phosphoribosyl-anthranilate <-> 1-(2-carboxyphenylamino)-1-deoxyribulose 5-phosphate  (cytosol)
   Genes: 1597__SBML_DOTsSBML_DOT__peg_._3102

5. 1-(2-Carboxyphenylamino)-1-deoxy-D-ribulose-5-phosphate carboxy-lyase(cyclizing) (rxn02507_c), EC 4.1.1.48
   H+ + 1-(2-carboxyphenylamino)-1-deoxyribulose 5-phosphate -> H2O + CO2 + Indoleglycerol phosphate  (cytosol)
   Genes: 1597__SBML_DOTsSBML_DOT__peg_._3103

6. (1S,2R)-1-C-(indol-3-yl)glycerol 3-phosphate D-glyceraldehyde-3-phosphate-lyase (rxn01682_c), EC 4.1.2.8, 4.2.1.20
   Indoleglycerol phosphate <-> Glyceraldehyde3-phosphate + indol  (cytosol)
   Genes: 1597__SBML_DOTsSBML_DOT__peg_._3100 and 1597__SBML_DOTsSBML_DOT__peg_._3101

7. L-serine hydro-lyase (adding indole; L-tryptophan-forming) (rxn00474_c), EC 4.2.1.122, 4.2.1.20
   L-Serine + indol -> H2O + L-Tryptophan  (cytosol)
   Genes: 1597__SBML_DOTsSBML_DOT__peg_._3100 and 1597__SBML_DOTsSBML_DOT__peg_._3101